One subsystem of AGORA2 Escherichia coli KTE105, a genome-scale metabolic model of Escherichia coli KTE105, version 2.01: 13 reactions and 11 genes.

- ATP + pantetheine ⇌ ADP + H+ + Pantetheine 4-phosphate in the cytosol. ATP:Pantothenate 4-Phosphotransferase (EC 2.7.1.33), encoded by 1169373.3.4232_7.peg.
- ATP + H+ + Pantetheine 4-phosphate → Dephospho-CoA + Diphosphate in the cytosol. Phosphopantetheine Adenylyltransferase (Ec 2.7.7.3), encoded by 1169373.3.3889_15.peg.
- ATP + Dephospho-CoA → ADP + CoA + H+ in the cytosol. Dephospho Coenzyme A Kinase (EC 2.7.1.24), encoded by 1169373.3.145_12.peg.
- 2-Dehydropantoate ⇌ 3-methyl-2-oxobutanoate + formaldehyde in the cytosol. 2 dehydropantoate formaldehyde lyase 3 methyl 2 oxobutanoate forming, encoded by WI7_RS02555.
- 3-methyl-2-oxobutanoate + H2O + 5,10-Methylenetetrahydrofolate → 2-Dehydropantoate + 5,6,7,8-Tetrahydrofolate in the cytosol. 3-methyl-2-oxobutanoate hydroxymethyltransferase (EC 2.1.2.11), encoded by 1169373.3.176.peg.
- 2-Dehydropantoate + H+ + NADPH → NADP+ + (R)-Pantoate in the cytosol. 2-dehydropantoate 2-reductase (EC 1.1.1.169), encoded by 1169373.3.454.peg.
- beta-alanine + ATP + (R)-Pantoate → AMP + H+ + (R)-Pantothenate + Diphosphate in the cytosol. pantothenate synthase (EC 6.3.2.1), encoded by 1169373.3.175.peg.
- ATP + (R)-Pantothenate → D-4-Phosphopantothenate + ADP + H+ in the cytosol. Pantothenate Kinase (EC 2.7.1.33), encoded by 1169373.3.4232_7.peg.
- D-4-Phosphopantothenate + ATP + L-cysteine → N-((R)-4-Phosphopantothenoyl)-L-cysteine + AMP + H+ + Diphosphate in the cytosol. Phosphopantothenate-Cysteine Ligase (EC 6.3.2.-, 6.3.2.5), encoded by WI7_RS04370.
- N-((R)-4-Phosphopantothenoyl)-L-cysteine + H+ → CO2 + Pantetheine 4-phosphate in the cytosol. Phosphopantothenoylcysteine Decarboxylase (EC 4.1.1.36), encoded by 1169373.3.3894.peg.
- D-4-Phosphopantothenate + CTP + L-cysteine → N-((R)-4-Phosphopantothenoyl)-L-cysteine + CMP + H+ + Diphosphate in the cytosol. (R)-4-Phosphopantothenate:L-Cysteine Ligase Ec:6.3.2.5, encoded by 1169373.3.3894.peg.
- apoprotein + CoA → acyl carrier protein + H+ + adenosine 3,5-bismonophosphate(4-) in the cytosol. acyl-carrier protein synthase (EC 2.7.8.7), encoded by WI7_RS10030.
- acyl carrier protein + H2O → apoprotein + H+ + Pantetheine 4-phosphate in the cytosol. [acyl-carrier-protein] phosphodiesterase (EC 3.1.4.14), encoded by WI7_RS20890.

Subsystem: CoA synthesis